JX_bin_12_pep (JianfengLiu1/Biohydrogen_GEMs_iMeta): Aromatic Compound degradation
Organism: an organism or community that the file does not name
7 reactions and 1 gene.
The model file names no subsystems; reactions are grouped by the subsystem or pathway that their identifiers have in BiGG, VMH, KEGG or MetaCyc, so a group may be only a fragment of its pathway.

1. Benzoate CoA ligase (BCOALIG), EC 6.2.1.25
   ATP + Benzoate + CoA + 4 H+ => AMP + Benzoyl-CoA + Diphosphate  (cytosol)
   Genes: JX_bin_12_GM000196

2. Benzoylsuccinyl-CoA thiolase (BSCT)
   CoA + 4 H+ + O-Succinylbenzoyl-CoA <=> Benzoyl-CoA + Succinyl-CoA  (cytosol)

3. Succinyl:benzoate CoA transferase (SUCBZT1)
   Benzoate + 4 H+ + Succinyl-CoA <=> Benzoyl-CoA + Succinate  (cytosol)

4. Succinyl:4-hydroxybenzoate CoA transferase (SUCBZT2)
   4-Hydroxybenzoate + Succinyl-CoA <=> 4 hydroxybenoyl CoA + Succinate  (cytosol)

5. 4-hydroxybenzoylCoA reducatse (4HBZR)
   Ferredoxin (reduced form 4:2) + 4 hydroxybenoyl CoA + 6 H+ => Ferredoxin (oxidized form 4:2) + Benzoyl-CoA + H2O  (cytosol)

6. 4-hydroxybenzaldehyde dehydrogenase (VNDH_2), EC 1.2.1.28, 1.2.1.64
   4-Hydroxybenzaldehyde + H2O + NAD+ => 4-Hydroxybenzoate + 2 H+ + NADH  (cytosol)

7. 4-hydroxybenzoate--coenzyme A ligase (BCOALIG2), EC 6.2.1.27
   4-Hydroxybenzoate + ATP + CoA => 4 hydroxybenoyl CoA + AMP + Diphosphate  (cytosol)
   Genes: JX_bin_12_GM000196